uracil degradation I (reductive) in an organism or community that the file does not name
Subsystem of L_lactis_NZ9000 (DriesClose/Validation-PaRMMoSaHN), a genome-scale metabolic model of an organism or community that the file does not name. It holds 3 reactions and 1 gene.

- NADP + Hydrouracil ⇌ H+ + NADPH + Uracil in the cytosol. 5,6-Dihydrouracil:NADP+ oxidoreductase (EC 1.3.1.2), encoded by KDHFCO_06170. KEGG R00978; MetaNetX MNXR97814.
- NADP + Dihydrothymine ⇌ H+ + NADPH + Thymine in the cytosol. 5,6-Dihydrothymine:NADP+ oxidoreductase (EC 1.3.1.2), encoded by KDHFCO_06170. MetaNetX MNXR97815.
- H+ + NADPH + 5-FU ⇌ NADP + 5-Fluorodihydrouracil in the cytosol. 5,6-dihydro-5-fluorouracil:NADP+ 5-oxidoreductase (EC 1.3.1.2), encoded by KDHFCO_06170. KEGG R08226; MetaNetX MNXR95070.